One subsystem of Path2Models BMID000000142633, a genome-scale metabolic model of Mannheimia haemolytica USDA-ARS-USMARC-185: 20 reactions and 15 genes.
The model assigns no subsystems; reactions are grouped by the KEGG pathway of their KEGG reaction, so a group may be only a fragment of its pathway. Arrows are two-way because the pipeline did not curate directions.

- ATP + L-aspartate(1-) <=> 4-phosphonato-L-aspartic acid(2-) + ADP in the intracellular. ATP:L-aspartate 4-phosphotransferase (EC 2.7.2.4), encoded by D648_13650 or D648_18380.
- H(+) + 4-phosphonato-L-aspartic acid(2-) + NADPH <=> L-aspartate 4-semialdehyde + NADP(+) + phosphate in the intracellular. L-Aspartate-4-semialdehyde:NADP+ oxidoreductase (phosphorylating) (EC 1.2.1.11), encoded by D648_10350.
- H(+) + NADH(2-) + L-aspartate 4-semialdehyde <=> L-homoserine zwitterion + NAD(+) in the intracellular. L-Homoserine:NAD+ oxidoreductase (EC 1.1.1.3), encoded by D648_18380.
- H(+) + L-aspartate 4-semialdehyde + NADPH <=> L-homoserine zwitterion + NADP(+) in the intracellular. L-homoserine:NADP+ oxidoreductase (EC 1.1.1.3), encoded by D648_18380.
- CoA + O-acetyl-L-homoserine zwitterion <=> acetyl-CoA(4-) + L-homoserine zwitterion in the intracellular. Acetyl-CoA:L-homoserine O-acetyltransferase (EC 2.3.1.31), encoded by D648_15170.
- CoA + O-acetyl-L-serine zwitterion <=> acetyl-CoA(4-) + L-serine in the intracellular. acetyl-CoA:L-serine O-acetyltransferase (EC 2.3.1.30), encoded by D648_21830.
- 2-aminoacrylic acid + H2O <=> L-serine in the intracellular. L-Serine hydro-lyase (EC 4.3.1.17), encoded by D648_7740.
- adenine + 5-S-methyl-5-thio-alpha-D-ribofuranose <=> 5'-S-methyl-5'-thioadenosine + H2O in the intracellular. Methylthioadenosine methylthioribohydrolase (EC 3.2.2.16, 3.2.2.9), encoded by D648_23840.
- H2O + L-cystathionine dizwitterion <=> homocysteine zwitterion + NH4(+) + pyruvate in the intracellular. L-cystathionine L-homocysteine-lyase (deaminating; pyruvate-forming) (EC 4.4.1.8), encoded by D648_7990.
- L-methionine zwitterion + (6S)-5,6,7,8-tetrahydrofolate <=> homocysteine zwitterion + 5-methyltetrahydrofolate(2-) in the intracellular. 5-Methyltetrahydrofolate:L-homocysteine S-methyltransferase (EC 2.1.1.13, 2.1.1.14), encoded by D648_6070 or D648_17370 or D648_19890.
- homocysteine zwitterion + 5-methyltetrahydropteroyltri-L-glutamate(4-) <=> tetrahydropteroyltri-L-glutamate(4-) + L-methionine zwitterion in the intracellular. 5-Methyltetrahydropteroyltri-L-glutamate:L-homocysteine S-methyltransferase (EC 2.1.1.14), encoded by D648_17370 or D648_19890 or D648_6070.
- H2O + ATP + L-methionine zwitterion <=> diphosphate(3-) + S-adenosyl-L-methionine + phosphate in the intracellular. ATP:L-methionine S-adenosyltransferase (EC 2.5.1.6), encoded by D648_7040.
- H(+) + a DNA 5-methylcytosine + S-adenosyl-L-homocysteine <=> DNA-Cytosines + S-adenosyl-L-methionine in the intracellular. S-Adenosyl-L-methionine:DNA (cytosine-5-)-methyltransferase (EC 2.1.1.37), encoded by D648_16680.
- H(+) + S-adenosyl-L-homocysteine + L-methionine zwitterion <=> homocysteine zwitterion + S-adenosyl-L-methionine in the intracellular. S-Adenosyl-L-methionine:L-homocysteine S-methyltransferase (EC 2.1.1.-, 2.1.1.10), encoded by D648_17370 or D648_19890 or D648_6070.
- homocysteine zwitterion + (S)-4,5-dihydroxypentane-2,3-dione <=> S-(5-deoxy-D-ribos-5-yl)-L-homocysteine zwitterion in the intracellular. S-(5-deoxy-D-ribos-5-yl)-L-homocysteine homocysteine-lyase [(4S)-4,5-dihydroxypentan-2,3-dione-forming] (EC 4.4.1.21), encoded by D648_20370.
- adenine + S-(5-deoxy-D-ribos-5-yl)-L-homocysteine zwitterion <=> S-adenosyl-L-homocysteine + H2O in the intracellular. S-Adenosyl-L-homocysteine homocysteinylribohydrolase (EC 3.2.2.9), encoded by D648_23840.
- homocysteine zwitterion + betaine <=> N,N-dimethylglycine zwitterion + L-methionine zwitterion in the intracellular. Trimethylaminoacetate:L-homosysteine S-methyltransferase (EC 2.1.1.5), encoded by D648_17370 or D648_19890 or D648_6070.
- H2O + L-cystine zwitterion <=> NH4(+) + pyruvate + 3-disulfanyl-L-alanine zwitterion in the intracellular. L-Cystine L-Cysteine-lyase (deaminating) (EC 4.4.1.1, 4.4.1.8), encoded by D648_7990.
- H2O + L-cysteine zwitterion <=> H(+) + NH4(+) + pyruvate + hydrogen sulfide in the intracellular. L-Cysteine hydrogen-sulfide-lyase (deaminating; pyruvate-forming) (EC 4.1.99.1, 4.4.1.1, 4.4.1.8), encoded by D648_7990.
- acetate + L-cysteine zwitterion <=> O-acetyl-L-serine zwitterion + hydrogen sulfide in the intracellular. O3-acetyl-L-serine:hydrogen-sulfide 2-amino-2-carboxyethyltransferase (EC 2.5.1.47, 2.5.1.49, 2.5.1.65, 4.2.99.8), encoded by D648_17790.

Genes: D648_13650, D648_18380, D648_10350, D648_23840, D648_6070, D648_17370, D648_19890, D648_7990, D648_7040, D648_16680, D648_20370, D648_17790, D648_21830, D648_7740, D648_15170

Subsystem: Cysteine and methionine metabolism